Glycerolipid metabolism in Afipia carboxidovorans OM5
Subsystem of KBase model GCF_000218565.1, a genome-scale metabolic model of Afipia carboxidovorans OM5. It holds 3 reactions and 9 genes.
The model file names no subsystems; reactions are grouped by the subsystem or pathway that their identifiers have in BiGG, VMH, KEGG or MetaCyc, so a group may be only a fragment of its pathway.

1. ATP:glycerol 3-phosphotransferase (rxn00615_c0), EC 2.7.1.30
   ATP + Glycerol <-> ADP + H+ + Glycerol-3-phosphate  (cytosol)
   Genes: OCA5_RS03475
   KEGG R00847

2. Glycerol:NAD+ oxidoreductase (rxn00763_c0), EC 1.1.1.-, 1.1.1.1, 1.1.1.21
   NAD + Glycerol <-> NADH + H+ + D-Glyceraldehyde  (cytosol)
   Genes: OCA5_RS12505 and OCA5_RS06170 and OCA5_RS08500 and OCA5_RS06305
   KEGG R01036

3. D-Glyceraldehyde:NAD+ oxidoreductase (rxn01286_c0), EC 1.2.1.3
   H2O + NAD + D-Glyceraldehyde -> NADH + 2 H+ + Glycerate  (cytosol)
   Genes: OCA5_RS14420 and OCA5_RS05190 and OCA5_RS06730 and OCA5_RS04810
   KEGG R01752

Genes: OCA5_RS03475, OCA5_RS12505, OCA5_RS06170, OCA5_RS08500, OCA5_RS06305, OCA5_RS14420, OCA5_RS05190, OCA5_RS06730, OCA5_RS04810